# Metabolic pathways - Pteropus alecto (black flying fox) (part 11 of 14)
KEGG pathway pale01100
Organism: Pteropus alecto (black flying fox) (Eukaryotes > Animals > Mammals > Chiroptera)
Genes are placed on KEGG's reference pathway by orthology. The organism may not use every step.

[Further reactions]
- Phytic acid <=> 1-Diphosinositol pentakisphosphate. ATP + Phytic acid <=> ADP + 1-Diphosinositol pentakisphosphate (R05799, EC 2.7.4.24). Catalysed by inositol-hexakisphosphate/diphosphoinositol-pentakisphosphate 1-kinase: PPIP5K1 (102880534), PPIP5K2 (102896791).
- 1-Diphosinositol pentakisphosphate <=> 1D-myo-Inositol 1,5-bis(diphosphate) 2,3,4,6-tetrakisphosphate. ATP + 1-Diphosinositol pentakisphosphate <=> ADP + 1D-myo-Inositol 1,5-bis(diphosphate) 2,3,4,6-tetrakisphosphate (R10548, EC 2.7.4.21). Catalysed by inositol-hexakisphosphate 5-kinase: IP6K3 (102881527), IP6K2 (102884813), IP6K1 (102894560).
- Phytic acid <=> 5-PP-InsP5. ATP + Phytic acid <=> ADP + 5-PP-InsP5 (R09087, EC 2.7.4.21). Catalysed by inositol-hexakisphosphate 5-kinase: IP6K3, IP6K2, IP6K1.
- 5-PP-InsP5 <=> 1D-myo-Inositol 1,5-bis(diphosphate) 2,3,4,6-tetrakisphosphate. ATP + 5-PP-InsP5 <=> ADP + 1D-myo-Inositol 1,5-bis(diphosphate) 2,3,4,6-tetrakisphosphate (R08964, EC 2.7.4.24). Catalysed by inositol-hexakisphosphate/diphosphoinositol-pentakisphosphate 1-kinase: PPIP5K1, PPIP5K2.
- Calcidiol <=> Secalciferol. Calcidiol + 2 Reduced adrenal ferredoxin + 2 H+ + Oxygen <=> Secalciferol + 2 Oxidized adrenal ferredoxin + H2O (R09516, EC 1.14.15.16). Catalysed by vitamin D3 24-hydroxylase: 102878689.
- Calcitriol <=> Calcitetrol. Calcitriol + 2 Reduced adrenal ferredoxin + 2 H+ + Oxygen <=> Calcitetrol + 2 Oxidized adrenal ferredoxin + H2O (R09515, EC 1.14.15.16). Catalysed by vitamin D3 24-hydroxylase: 102878689.
- 1-Acylglycerol <=> 1-Acyl-sn-glycerol 3-phosphate. ATP + 1-Acylglycerol <=> ADP + 1-Acyl-sn-glycerol 3-phosphate (R02757, EC 2.7.1.94). Catalysed by acylglycerol kinase: AGK (102898988).
- 1-Acylglycerol <=> 1,2-Diacyl-sn-glycerol. Acyl-CoA + 1-Acylglycerol <=> CoA + 1,2-Diacyl-sn-glycerol (R03755, EC 2.3.1.22). Catalysed by 2-acylglycerol O-acyltransferase 3: MOGAT3; 2-acylglycerol O-acyltransferase 2: MOGAT2 (102884303); 2-acylglycerol O-acyltransferase 1: MOGAT1 (102880645).
- 1-Acylglycerol <=> 1,2-Diacyl-sn-glycerol. 2,3-Dehydroacyl-CoA + 1-Acylglycerol <=> CoA + 1,2-Diacyl-sn-glycerol (R03756, EC 2.3.1.22). Catalysed by 2-acylglycerol O-acyltransferase 3: MOGAT3; 2-acylglycerol O-acyltransferase 2: MOGAT2; 2-acylglycerol O-acyltransferase 1: MOGAT1.
- Lactosylceramide <=> Globotriaosylceramide. H2O + Globotriaosylceramide <=> D-Galactose + Lactosylceramide (R05961, EC 3.2.1.22). Catalysed by alpha-galactosidase: GLA.
- Globotriaosylceramide <=> Globoside. H2O + Globoside <=> N-Acetyl-D-galactosamine + Globotriaosylceramide (R05963, EC 3.2.1.52). Catalysed by hexosaminidase: HEXB, HEXA.
- Globoside <=> Galactosylgloboside. UDP-D-galactose + Globoside <=> UDP + Galactosylgloboside (R05964, EC 2.4.1.-). Catalysed by beta-1,3-galactosyltransferase 5: B3GALT5.
- Galactosylgloboside <=> Monosialylgalactosylgloboside. CMP-N-acetylneuraminate + Galactosylgloboside <=> CMP + Monosialylgalactosylgloboside (R05967, EC 2.4.3.2). Catalysed by beta-galactoside alpha-2,3-sialyltransferase (sialyltransferase 4A): ST3GAL1; beta-galactoside alpha-2,3-sialyltransferase (sialyltransferase 4B): ST3GAL2.
- Monosialylgalactosylgloboside <=> V3(NeuAc)2-Gb5Cer. Monosialylgalactosylgloboside + CMP-N-acetylneuraminate <=> V3(NeuAc)2-Gb5Cer + CMP (R13175, EC 2.4.3.8). Catalysed by alpha-N-acetylneuraminate alpha-2,8-sialyltransferase (sialyltransferase 8A): ST8SIA1.
- Globoside <=> IV4-alpha-Gal-Gb4Cer. UDP-D-galactose + Globoside <=> UDP + IV4-alpha-Gal-Gb4Cer (R11376, EC 2.4.1.228). Catalysed by lactosylceramide 4-alpha-galactosyltransferase: A4GALT.
- IV4-alpha-Gal-Gb4Cer <=> NORint. UDP-N-acetyl-D-galactosamine + IV4-alpha-Gal-Gb4Cer <=> UDP + NORint (R11379, EC 2.4.1.79). Catalysed by galactosylgalactosylglucosylceramide beta-D-acetylgalactosaminyltransferase: B3GALNT1.
- NORint <=> NOR2 antigen. UDP-D-galactose + NORint <=> UDP + NOR2 antigen (R11377, EC 2.4.1.228). Catalysed by lactosylceramide 4-alpha-galactosyltransferase: A4GALT.
- Lactosylceramide <=> iGb3-Cer. UDP-D-galactose + Lactosylceramide <=> UDP + iGb3-Cer (R11320, EC 2.4.1.87). Catalysed by alpha-1,3-galactosyltransferase 2: A3GALT2 (102885392).
- GM3 <=> GM2. UDP-N-acetyl-D-galactosamine + GM3 <=> UDP + GM2 (R05939, EC 2.4.1.92). Catalysed by (N-Acetylneuraminyl)-galactosylglucosylceramide N-acetylgalactosaminyltransferase: B4GALNT1 (102880239).
- GM2 <=> GM1. UDP-D-galactose + GM2 <=> UDP + GM1 (R05941, EC 2.4.1.62). Catalysed by ganglioside galactosyltransferase: B3GALT4 (102882787).
- GM1 <=> GD1a. CMP-N-acetylneuraminate + GM1 <=> CMP + GD1a (R05942, EC 2.4.3.2). Catalysed by beta-galactoside alpha-2,3-sialyltransferase (sialyltransferase 4A): ST3GAL1; beta-galactoside alpha-2,3-sialyltransferase (sialyltransferase 4B): ST3GAL2.
- GD1a <=> GT1a. CMP-N-acetylneuraminate + GD1a <=> CMP + GT1a (R05943, EC 2.4.3.-). Catalysed by alpha-N-acetyl-neuraminate alpha-2,8-sialyltransferase (sialyltransferase 8E): ST8SIA5.
- GM2 <=> GM1. GM1 + H2O <=> GM2 + D-Galactose (R06010, EC 3.2.1.23). Catalysed by beta-galactosidase: GLB1.
- GM3 <=> GM2. GM2 + H2O <=> GM3 + N-Acetyl-D-galactosamine (R06004, EC 3.2.1.52). Catalysed by hexosaminidase: HEXB, HEXA.
- GD3 <=> GD2. UDP-N-acetyl-D-galactosamine + GD3 <=> UDP + GD2 (R05946, EC 2.4.1.92). Catalysed by (N-Acetylneuraminyl)-galactosylglucosylceramide N-acetylgalactosaminyltransferase: B4GALNT1.
- GD2 <=> GD1b. UDP-D-galactose + GD2 <=> UDP + GD1b (R05948, EC 2.4.1.62). Catalysed by ganglioside galactosyltransferase: B3GALT4.
- GD1b <=> GT1b. CMP-N-acetylneuraminate + GD1b <=> CMP + GT1b (R05949, EC 2.4.3.2). Catalysed by beta-galactoside alpha-2,3-sialyltransferase (sialyltransferase 4A): ST3GAL1; beta-galactoside alpha-2,3-sialyltransferase (sialyltransferase 4B): ST3GAL2.
- GT1b <=> GQ1b. CMP-N-acetylneuraminate + GT1b <=> CMP + GQ1b (R05950, EC 2.4.99.-). Catalysed by alpha-N-acetyl-neuraminate alpha-2,8-sialyltransferase (sialyltransferase 8E): ST8SIA5.
- GT3 <=> GT2. UDP-N-acetyl-D-galactosamine + GT3 <=> UDP + GT2 (R05952, EC 2.4.1.92). Catalysed by (N-Acetylneuraminyl)-galactosylglucosylceramide N-acetylgalactosaminyltransferase: B4GALNT1.
- GT2 <=> GT1c. UDP-D-galactose + GT2 <=> UDP + GT1c (R05953, EC 2.4.1.62). Catalysed by ganglioside galactosyltransferase: B3GALT4.
- Choline phosphate <=> Choline. Choline phosphate + H2O <=> Choline + Orthophosphate (R06871, EC 3.1.3.75). Catalysed by phosphoethanolamine/phosphocholine phosphatase: PHOSPHO1 (102882188).
- Phosphatidylethanolamine <=> Phosphatidate. Phosphatidylethanolamine + H2O <=> Ethanolamine + Phosphatidate (R02051, EC 3.1.4.4). Catalysed by phospholipase D1/2: PLD1, PLD2; phospholipase D3/4: PLD4, PLD3.
- Phosphatidylethanolamine <=> Phosphatidylserine. Phosphatidylethanolamine + L-Serine <=> Phosphatidylserine + Ethanolamine (R07376, EC 2.7.8.29). Catalysed by phosphatidylserine synthase 2: PTDSS2 (102895742).
- CDP-diacylglycerol <=> Phosphatidylglycerophosphate. CDP-diacylglycerol + sn-Glycerol 3-phosphate <=> CMP + Phosphatidylglycerophosphate (R01801, EC 2.7.8.5). Catalysed by CDP-diacylglycerol---glycerol-3-phosphate 3-phosphatidyltransferase: PGS1 (102896354).
- CDP-diacylglycerol + Phosphatidylglycerol <=> Cardiolipin. Phosphatidylglycerol + CDP-diacylglycerol <=> Cardiolipin + CMP (R02030, EC 2.7.8.41). Catalysed by cardiolipin synthase (CMP-forming): CRLS1 (102887703).
- D-Glucose 6-phosphate <=> D-Glucose. ATP + D-Glucose <=> ADP + D-Glucose 6-phosphate (R00299, EC 2.7.1.1, 2.7.1.2). Catalysed by hexokinase: HK3, HK2, HKDC1, HK1; glucokinase: GCK.
- D-Glucose 6-phosphate <=> D-Glucose. D-Glucose 6-phosphate + H2O <=> D-Glucose + Orthophosphate (R00303, EC 3.1.3.9). Catalysed by glucose-6-phosphatase: G6PC3, G6PC2, G6PC1.
- D-Glucose 6-phosphate <=> D-Fructose 6-phosphate (R00771, EC 5.3.1.9). Catalysed by glucose-6-phosphate isomerase: GPI.
- D-Glucose 6-phosphate <=> 1D-myo-Inositol 3-phosphate (R07324, EC 5.5.1.4). Catalysed by myo-inositol-1-phosphate synthase: ISYNA1 (102882261).
- D-Ornithine <=> 5-Amino-2-oxopentanoic acid. D-Ornithine + H2O + Oxygen <=> 5-Amino-2-oxopentanoic acid + Ammonia + Hydrogen peroxide (R02457, EC 1.4.3.3). Catalysed by D-amino-acid oxidase: DAO.
- Lactosylceramide <=> Glucosylceramide. Lactosylceramide + H2O <=> Glucosylceramide + D-Galactose (R03355, EC 3.2.1.23). Catalysed by beta-galactosidase: GLB1.
- Lactosylceramide <=> GA2. UDP-N-acetyl-D-galactosamine + Lactosylceramide <=> UDP + GA2 (R05938, EC 2.4.1.92). Catalysed by (N-Acetylneuraminyl)-galactosylglucosylceramide N-acetylgalactosaminyltransferase: B4GALNT1.
- GA2 <=> Asialo-GM1. UDP-D-galactose + GA2 <=> UDP + Asialo-GM1 (R05956, EC 2.4.1.62). Catalysed by ganglioside galactosyltransferase: B3GALT4.
- Asialo-GM1 <=> GM1b. CMP-N-acetylneuraminate + Asialo-GM1 <=> CMP + GM1b (R05957, EC 2.4.3.2). Catalysed by beta-galactoside alpha-2,3-sialyltransferase (sialyltransferase 4A): ST3GAL1; beta-galactoside alpha-2,3-sialyltransferase (sialyltransferase 4B): ST3GAL2.
- GM1b <=> GD1c. CMP-N-acetylneuraminate + GM1b <=> CMP + GD1c (R05958). Catalysed by alpha-N-acetyl-neuraminate alpha-2,8-sialyltransferase (sialyltransferase 8E): ST8SIA5.
- Lactosylceramide <=> Lactosylceramide sulfate. 3'-Phosphoadenylyl sulfate + Lactosylceramide <=> Adenosine 3',5'-bisphosphate + Lactosylceramide sulfate (R12960, EC 2.8.2.11). Catalysed by galactosylceramide sulfotransferase: GAL3ST1.
- Lactosylceramide sulfate <=> Gangliotriaosylceramide-II3 sulfate. UDP-N-acetyl-D-galactosamine + Lactosylceramide sulfate <=> UDP + Gangliotriaosylceramide-II3 sulfate (R12962, EC 2.4.1.92). Catalysed by (N-Acetylneuraminyl)-galactosylglucosylceramide N-acetylgalactosaminyltransferase: B4GALNT1.
- Lactosylceramide sulfate <=> Gangliotriaosylceramide-II3 sulfate. Gangliotriaosylceramide-II3 sulfate + H2O <=> Lactosylceramide sulfate + N-Acetyl-D-galactosamine (R12963, EC 3.2.1.52). Catalysed by hexosaminidase: HEXB, HEXA.
- Lactosylceramide <=> Lactosylceramide sulfate. Lactosylceramide sulfate + H2O <=> Lactosylceramide + Sulfate (R12961, EC 3.1.6.8). Catalysed by arylsulfatase A: ARSA.
- Glutathione <=> Cys-Gly. Glutathione + H2O <=> Cys-Gly + L-Glutamate (R00494, EC 3.4.19.13). Catalysed by gamma-glutamyltranspeptidase / glutathione hydrolase: GGT7 (102877769), GGT6 (102882837); gamma-glutamyltranspeptidase / glutathione hydrolase / leukotriene-C4 hydrolase: GGT5 (102884483), GGT1 (102885072).
- Cys-Gly <=> Glycine + L-Cysteine. Cys-Gly + H2O <=> L-Cysteine + Glycine (R00899, EC 3.4.11.1, 3.4.11.2). Catalysed by aminopeptidase N: ANPEP (102882606); cytosol aminopeptidase: LAP3 (102883497).
- Glutathione <=> (5-L-Glutamyl)-L-amino acid. Glutathione + L-Amino acid <=> Cys-Gly + (5-L-Glutamyl)-L-amino acid (R01262, EC 2.3.2.2). Catalysed by gamma-glutamyltranspeptidase / glutathione hydrolase: GGT7, GGT6; gamma-glutamyltranspeptidase / glutathione hydrolase / leukotriene-C4 hydrolase: GGT5, GGT1.
- (5-L-Glutamyl)-L-amino acid <=> 5-Oxoproline. (5-L-Glutamyl)-L-amino acid <=> 5-Oxoproline + L-Amino acid (R03749, EC 4.3.2.9). Catalysed by gamma-glutamylcyclotransferase: GGCT.
- Glutathione <=> R-S-Glutathione. RX + Glutathione <=> Halide + R-S-Glutathione (R03522, EC 2.5.1.18). Catalysed by glutathione S-transferase: 102882795, 102883042, 102883292, MGST2 (102885225), GSTO2 (102886852), GSTO1 (102887110), MGST1 (102887332), MGST3 (102891202), GSTA4 (102891351), 102891589, GSTM4 (102893685), 102894088, 102897012, 107195441; prostaglandin-H2 D-isomerase / glutathione transferase: HPGDS (102895654); glutathione S-transferase kappa 1: GSTK1 (102896007); glutathione S-transferase P: 102889068, 102896271; glutathione transferase: LANCL1 (102894884).
- R-S-Glutathione <=> R-S-Cysteinylglycine. R-S-Glutathione + H2O <=> R-S-Cysteinylglycine + L-Glutamate (R03916, EC 2.3.2.2). Catalysed by gamma-glutamyltranspeptidase / glutathione hydrolase: GGT7, GGT6; gamma-glutamyltranspeptidase / glutathione hydrolase / leukotriene-C4 hydrolase: GGT5, GGT1.
- R-S-Cysteinylglycine <=> S-Substituted L-cysteine. R-S-Cysteinylglycine + H2O <=> S-Substituted L-cysteine + Glycine (R04951, EC 3.4.11.1, 3.4.11.2). Catalysed by aminopeptidase N: ANPEP; cytosol aminopeptidase: LAP3.
- S-Substituted L-cysteine <=> S-Substituted N-acetyl-L-cysteine. Acetyl-CoA + S-Substituted L-cysteine <=> CoA + S-Substituted N-acetyl-L-cysteine (R04950, EC 2.3.1.80). Catalysed by N-acetyltransferase 8: 102895046, 102895288, 102896662.
- Glutathione disulfide <=> Glutathione. 2 Glutathione + NADP+ <=> Glutathione disulfide + NADPH + H+ (R00115, EC 1.8.1.7). Catalysed by glutathione reductase (NADPH): GSR (102887764).
- Glutathione <=> 5-Oxoproline + Cys-Gly. Glutathione <=> Cys-Gly + 5-Oxoproline (R11861, EC 4.3.2.7). Catalysed by glutathione-specific gamma-glutamylcyclotransferase: CHAC1 (102885202), CHAC2 (102890406).
- Glutathione disulfide <=> Glutathione. Hydrogen peroxide + 2 Glutathione <=> Glutathione disulfide + 2 H2O (R00274, EC 1.11.1.9). Catalysed by glutathione peroxidase: GPX8 (102877897), GPX2 (102881209), GPX7 (102884009), 102884730, GPX1 (102891276), GPX3 (102892152).
- Glutathione disulfide <=> Glutathione. Insulin + 2 Glutathione <=> Reduced insulin + Glutathione disulfide (R02824, EC 1.8.4.2). Catalysed by protein-disulfide reductase (glutathione): 102881310.
- Glutathione disulfide <=> Glutathione. Lipid hydroperoxide + 2 Glutathione <=> Lipid + Glutathione disulfide + 2 H2O (R03167, EC 1.11.1.12). Catalysed by phospholipid-hydroperoxide glutathione peroxidase: GPX4 (102878189).
- Glutathione disulfide <=> Glutathione. Protein dithiol + Glutathione disulfide <=> Protein disulfide + 2 Glutathione (R03915, EC 1.8.4.2). Catalysed by protein-disulfide reductase (glutathione): 102881310.
- Glutathione disulfide <=> Glutathione. 2 Glutathione + ROOH <=> Glutathione disulfide + H2O + ROH (R12578, EC 1.11.1.27). Catalysed by peroxiredoxin 6: PRDX6.
- Lc4Cer <=> 3'-isoLM1. CMP-N-acetylneuraminate + Lc4Cer <=> CMP + 3'-isoLM1 (R06153, EC 2.4.3.6). Catalysed by N-acetyllactosaminide alpha-2,3-sialyltransferase (sialyltransferase 6): ST3GAL3 (102883140); beta-galactoside alpha-2,3-sialyltransferase (sialyltransferase 4C): ST3GAL4 (102878911).
- Lc4Cer <=> IV2Fuc-Lc4Cer. GDP-L-fucose + Lc4Cer <=> GDP + IV2Fuc-Lc4Cer (R06156, EC 2.4.1.69). Catalysed by galactoside 2-L-fucosyltransferase 1/2: FUT1 (102885708), FUT2 (102886704).
- Lc4Cer <=> (Gal)3 (Glc)1 (GlcNAc)1 (Cer)1. UDP-D-galactose + Lc4Cer <=> UDP + G00038 (R06169, EC 2.4.1.87). Catalysed by N-acetyllactosaminide 3-alpha-galactosyltransferase: 102892029.
- (Gal)3 (Glc)1 (GlcNAc)1 (Cer)1 <=> Type IB glycolipid. GDP-L-fucose + G00038 <=> GDP + Type IB glycolipid (R06170, EC 2.4.1.69). Catalysed by galactoside 2-L-fucosyltransferase 1/2: FUT1, FUT2.
- Paragloboside <=> nLc5Cer. UDP-N-acetyl-D-glucosamine + Paragloboside <=> UDP + nLc5Cer (R05975, EC 2.4.1.149). Catalysed by N-acetyllactosaminide beta-1,3-N-acetylglucosaminyltransferase: B3GNT2 (102879999); beta-1,3-N-acetylglucosaminyltransferase 3: B3GNT3 (102882932); beta-1,3-N-acetylglucosaminyltransferase 4: B3GNT4 (102898492).
- nLc5Cer <=> nLc6Cer. UDP-D-galactose + nLc5Cer <=> UDP + nLc6Cer (R06033, EC 2.4.1.-). Catalysed by beta-1,4-galactosyltransferase 1: B4GALT1; beta-1,4-galactosyltransferase 3: B4GALT3; beta-1,4-galactosyltransferase 4: B4GALT4.
- nLc6Cer <=> (Gal)3 (Glc)1 (GlcNAc)3 (Cer)1. UDP-N-acetyl-D-glucosamine + nLc6Cer <=> UDP + G00077 (R06189, EC 2.4.1.150). Catalysed by N-acetyllactosaminide beta-1,6-N-acetylglucosaminyltransferase: 102877728, 102898828.
- Paragloboside <=> IV3Gala-nLc4-Cer. UDP-D-galactose + Paragloboside <=> UDP + IV3Gala-nLc4-Cer (R05978, EC 2.4.1.87). Catalysed by N-acetyllactosaminide 3-alpha-galactosyltransferase: 102892029.
- IV3Gala-nLc4-Cer <=> Type II B antigen. GDP-L-fucose + IV3Gala-nLc4-Cer <=> GDP + Type II B antigen (R06027, EC 2.4.1.-). Catalysed by galactoside 2-L-fucosyltransferase 1/2: FUT1, FUT2.
- Paragloboside <=> IV2Fuc-nLc4Cer. GDP-L-fucose + Paragloboside <=> GDP + IV2Fuc-nLc4Cer (R06024, EC 2.4.1.69). Catalysed by galactoside 2-L-fucosyltransferase 1/2: FUT1, FUT2.
- IV2Fuc-nLc4Cer <=> III3,IV2Fuc-nLc4Cer. GDP-L-fucose + IV2Fuc-nLc4Cer <=> GDP + III3,IV2Fuc-nLc4Cer (R06095, EC 2.4.1.152, 2.4.1.-). Catalysed by 4-galactosyl-N-acetylglucosaminide 3-alpha-L-fucosyltransferase: FUT9 (102880999); galactoside alpha-1,3-fucosyltransferase 4: FUT4 (102891914).
- Paragloboside <=> III3Fuc-nLc4Cer. GDP-L-fucose + Paragloboside <=> GDP + III3Fuc-nLc4Cer (R06025, EC 2.4.1.152, 2.4.1.-). Catalysed by 4-galactosyl-N-acetylglucosaminide 3-alpha-L-fucosyltransferase: FUT9; galactoside alpha-1,3-fucosyltransferase 4: FUT4.
- Paragloboside <=> IV4Gala-nLc4-Cer. UDP-D-galactose + Paragloboside <=> UDP + IV4Gala-nLc4-Cer (R11375, EC 2.4.1.228). Catalysed by lactosylceramide 4-alpha-galactosyltransferase: A4GALT.
- Paragloboside <=> PX2. UDP-N-acetyl-D-galactosamine + Paragloboside <=> UDP + PX2 (R11378, EC 2.4.1.79). Catalysed by galactosylgalactosylglucosylceramide beta-D-acetylgalactosaminyltransferase: B3GALNT1.
- Dolichyl diphosphate <=> Dolichyl phosphate. Dolichyl diphosphate + H2O <=> Dolichyl phosphate + Orthophosphate (R01004, EC 3.6.1.43). Catalysed by dolichyldiphosphatase: DOLPP1 (102878167).
- Peptide <=> L-Proline. Peptide + H2O <=> L-Proline + Peptide (R00135, EC 3.4.11.5). Catalysed by cytosol aminopeptidase: LAP3.
- Pyridoxal <=> Pyridoxal phosphate. Pyridoxal phosphate + H2O <=> Pyridoxal + Orthophosphate (R00173, EC 3.1.3.74). Catalysed by pyridoxal phosphatase: PDXP; pyridoxal phosphate phosphatase PHOSPHO2: PHOSPHO2.
- P1,P3-Bis(5'-adenosyl) triphosphate <=> ADP. P1,P3-Bis(5'-adenosyl) triphosphate + H2O <=> ADP + AMP (R00187, EC 3.6.1.29). Catalysed by bis(5'-adenosyl)-triphosphatase: FHIT (102883490); ectonucleotide pyrophosphatase/phosphodiesterase family member 4: ENPP4 (102886064).
- 4-Hydroxy-2-oxoglutarate <=> Glyoxylate. 4-Hydroxy-2-oxoglutarate <=> Pyruvate + Glyoxylate (R00470, EC 4.1.3.16). Catalysed by 4-hydroxy-2-oxoglutarate aldolase: HOGA1.
- L-Asparagine <=> L-Aspartate. L-Asparagine + H2O <=> L-Aspartate + Ammonia (R00485, EC 3.5.1.1). Catalysed by L-asparaginase / beta-aspartyl-peptidase: ASRGL1 (102893578).
- L-Asparagine <=> L-Aspartate. ATP + L-Aspartate + L-Glutamine + H2O <=> AMP + Diphosphate + L-Asparagine + L-Glutamate (R00578, EC 6.3.5.4). Catalysed by asparagine synthase (glutamine-hydrolysing): ASNS (102882804).
- ITP <=> IDP. ITP + H2O <=> IDP + Orthophosphate (R00719, EC 3.6.1.5). Catalysed by apyrase: ENTPD3, ENTPD1, ENTPD8.
- IDP <=> IMP. IDP + H2O <=> IMP + Orthophosphate (R00961, EC 3.6.1.5, 3.6.1.6, 3.6.1.64). Catalysed by apyrase: ENTPD3, ENTPD1, ENTPD8; ectonucleoside triphosphate diphosphohydrolase 5/6: ENTPD6, ENTPD5; soluble calcium-activated nucleotidase 1: CANT1; ectonucleoside triphosphate diphosphohydrolase 4: ENTPD4; U8 snoRNA-decapping enzyme: NUDT16 (102891676).
- ITP <=> IMP. ITP + H2O <=> IMP + Diphosphate (R00720, EC 3.6.1.66). Catalysed by XTP/dITP diphosphohydrolase: ITPA.
- ITP <=> IDP. ATP + IDP <=> ADP + ITP (R00722, EC 2.7.4.6). Catalysed by nucleoside-diphosphate kinase: NME4, NME6, NME3, NME7, 102888630, 102895293; adenylate/nucleoside-diphosphate kinase: AK9.
- Ethanol <=> Acetaldehyde. Ethanol + NADP+ <=> Acetaldehyde + NADPH + H+ (R00746, EC 1.1.1.2). Catalysed by alcohol dehydrogenase (NADP+): AKR1A1.
- Ethanol <=> Acetaldehyde. Ethanol + NAD+ <=> Acetaldehyde + NADH + H+ (R00754, EC 1.1.1.1). Catalysed by S-(hydroxymethyl)glutathione dehydrogenase / alcohol dehydrogenase: ADH5; alcohol dehydrogenase 4: ADH4.
- D-Sorbitol <=> D-Fructose. D-Sorbitol + NAD+ <=> D-Fructose + NADH + H+ (R00875, EC 1.1.1.14). Catalysed by L-iditol 2-dehydrogenase: SORD.
- beta-Alanyl-L-arginine <=> beta-Alanine. ATP + L-Arginine + beta-Alanine <=> ADP + Orthophosphate + beta-Alanyl-L-arginine (R00912, EC 6.3.2.11). Catalysed by carnosine synthase: CARNS1.
- P1,P4-Bis(5'-uridyl) tetraphosphate <=> UTP. P1,P4-Bis(5'-uridyl) tetraphosphate + H2O <=> UTP + UMP (R00969, EC 3.6.1.17). Catalysed by bis(5'-nucleosidyl)-tetraphosphatase: NUDT2.
- Dolichyl phosphate D-mannose <=> GDP-mannose + Dolichyl phosphate. GDP-mannose + Dolichyl phosphate <=> GDP + Dolichyl phosphate D-mannose (R01009, EC 2.4.1.83). Catalysed by dolichol-phosphate mannosyltransferase: DPM1 (102898117); dolichol phosphate-mannose biosynthesis regulatory protein: DPM2; dolichol-phosphate mannosyltransferase subunit 3: DPM3 (102891889).
- D-Ribose <=> D-Ribose 5-phosphate. ATP + D-Ribose <=> ADP + D-Ribose 5-phosphate (R01051, EC 2.7.1.15). Catalysed by ribokinase: RBKS (102880502).
- ADP-ribose <=> D-Ribose 5-phosphate. ADP-ribose + H2O <=> AMP + D-Ribose 5-phosphate (R01054, EC 3.6.1.13, 3.6.1.53). Catalysed by manganese-dependent ADP-ribose/CDP-alcohol diphosphatase: ADPRM (102882253); ADP-ribose diphosphatase / 8-oxo-dGDP phosphatase / ADP-D-ribose pyrophosphorylase: NUDT5 (102895562); ADP-ribose diphosphatase: NUDT9 (102882198).
- Histamine <=> L-Histidine. L-Histidine <=> Histamine + CO2 (R01167, EC 4.1.1.22). Catalysed by histidine decarboxylase: HDC (102886268).
- P1,P4-Bis(5'-guanosyl) tetraphosphate <=> GTP. P1,P4-Bis(5'-guanosyl) tetraphosphate + H2O <=> GTP + GMP (R01232, EC 3.6.1.17). Catalysed by bis(5'-nucleosidyl)-tetraphosphatase: NUDT2.
- 2-Oxosuccinamate <=> Oxaloacetate. 2-Oxosuccinamate + H2O <=> Oxaloacetate + Ammonia (R00348, EC 3.5.1.3). Catalysed by omega-amidase: NIT2.
- Acyl-[acyl-carrier protein] <=> trans-2,3-Dehydroacyl-[acyl-carrier protein]. Acyl-[acyl-carrier protein] + NADP+ <=> trans-2,3-Dehydroacyl-[acyl-carrier protein] + NADPH + H+ (R01404, EC 1.3.1.-). Catalysed by fatty acid synthase, animal type: FASN; mitochondrial enoyl-[acyl-carrier protein] reductase / trans-2-enoyl-CoA reductase: MECR.
- D-Xylose <=> D-Xylonolactone. D-Xylose + NADP+ <=> D-Xylonolactone + NADPH + H+ (R01430, EC 1.1.1.179). Catalysed by dihydrodiol dehydrogenase / D-xylose 1-dehydrogenase (NADP): DHDH (102885391).
- D-Xylose <=> Xylitol. Xylitol + NADP+ <=> D-Xylose + NADPH + H+ (R01431, EC 1.1.1.21). Catalysed by aldehyde reductase: AKR1B1.
- Cob(I)alamin <=> Cobamide coenzyme. ATP + Cob(I)alamin <=> Triphosphate + Cobamide coenzyme (R01492, EC 2.5.1.17). Catalysed by cob(I)alamin adenosyltransferase: MMAB.
- Deoxycytidine <=> dCMP. dCMP + H2O <=> Deoxycytidine + Orthophosphate (R01664, EC 3.1.3.5, 3.1.3.89). Catalysed by 5'-nucleotidase: NT5C1B, NT5C, NT5C2, NT5M, NT5C1A; 5'-deoxynucleotidase: HDDC2; 5'-nucleotidase: NT5E.
- Deoxycytidine <=> dCMP. ATP + Deoxycytidine <=> ADP + dCMP (R01666, EC 2.7.1.74). Catalysed by deoxycitidine/deoxyadenosine/deoxyguanosine kinase: DCK.
- Butanoic acid <=> Butanoyl-CoA. ATP + Butanoic acid + CoA <=> AMP + Diphosphate + Butanoyl-CoA (R01176, EC 6.2.1.2). Catalysed by medium-chain acyl-CoA synthetase: ACSM3 (102878400).
- Pyridoxal <=> 4-Pyridoxate. Pyridoxal + Oxygen + H2O <=> 4-Pyridoxate + Hydrogen peroxide (R01709, EC 1.2.3.1). Catalysed by aldehyde oxidase: 102879869, 102895358.
- Pyridoxal <=> Pyridoxamine. Pyridoxamine + H2O + Oxygen <=> Pyridoxal + Ammonia + Hydrogen peroxide (R01710, EC 1.4.3.5). Catalysed by pyridoxamine 5'-phosphate oxidase: PNPO.
- Pyridoxal <=> Pyridoxine. Pyridoxine + Oxygen <=> Pyridoxal + Hydrogen peroxide (R01711, EC 1.4.3.5). Catalysed by pyridoxamine 5'-phosphate oxidase: PNPO.
- (R)-S-Lactoylglutathione <=> (R)-Lactate. (R)-S-Lactoylglutathione + H2O <=> Glutathione + (R)-Lactate (R01736, EC 3.1.2.6). Catalysed by hydroxyacylglutathione hydrolase: HAGH (102884501).
- D-Sorbitol <=> alpha-D-Glucose. D-Sorbitol + NADP+ <=> alpha-D-Glucose + NADPH + H+ (R01787, EC 1.1.1.21). Catalysed by aldehyde reductase: AKR1B1.
- Sedoheptulose <=> Sedoheptulose 7-phosphate. ATP + Sedoheptulose <=> ADP + Sedoheptulose 7-phosphate (R01844, EC 2.7.1.14). Catalysed by sedoheptulokinase: SHPK (102878110).
- D-Glucosamine <=> D-Glucosamine 6-phosphate. ATP + D-Glucosamine <=> ADP + D-Glucosamine 6-phosphate (R01961, EC 2.7.1.1). Catalysed by hexokinase: HK3, HK2, HKDC1, HK1.
- Histamine <=> Imidazole-4-acetaldehyde. Histamine + Oxygen + H2O <=> Imidazole-4-acetaldehyde + Ammonia + Hydrogen peroxide (R02150, EC 1.4.3.22). Catalysed by diamine oxidase: AOC1.
- Imidazole-4-acetaldehyde <=> Imidazole-4-acetate. Imidazole-4-acetaldehyde + NAD+ + H2O <=> Imidazole-4-acetate + NADH + H+ (R04065, EC 1.2.1.3). Catalysed by aldehyde dehydrogenase (NAD+): ALDH2, ALDH16A1, ALDH1B1, ALDH3A2; aldehyde dehydrogenase family 9 member A1: ALDH9A1; aldehyde dehydrogenase family 7 member A1: ALDH7A1.
- Histamine <=> N-Methylhistamine. S-Adenosyl-L-methionine + Histamine <=> S-Adenosyl-L-homocysteine + N-Methylhistamine (R02155, EC 2.1.1.8). Catalysed by histamine N-methyltransferase: HNMT (102888765).
- N-Methylhistamine <=> Methylimidazole acetaldehyde. N-Methylhistamine + H2O + Oxygen <=> Methylimidazole acetaldehyde + Ammonia + Hydrogen peroxide (R04674, EC 1.4.3.22, 1.4.3.4). Catalysed by monoamine oxidase: MAOA, MAOB; diamine oxidase: AOC1.
- Methylimidazole acetaldehyde <=> Methylimidazoleacetic acid. Methylimidazole acetaldehyde + NAD+ + H2O <=> Methylimidazoleacetic acid + NADH + H+ (R04996, EC 1.2.1.5). Catalysed by aldehyde dehydrogenase (NAD(P)+): ALDH3B2, ALDH3A1, ALDH3B1.
- 5alpha-Pregnane-3,20-dione <=> Progesterone. 5alpha-Pregnane-3,20-dione + NADP+ <=> Progesterone + NADPH + H+ (R02208, EC 1.3.1.22). Catalysed by 3-oxo-5-alpha-steroid 4-dehydrogenase 1: SRD5A1; 3-oxo-5-alpha-steroid 4-dehydrogenase 2: SRD5A2; 3-oxo-5-alpha-steroid 4-dehydrogenase 3 / polyprenol reductase: SRD5A3.
- Prostaglandin H2 <=> Prostaglandin G2. Prostaglandin H2 + Acceptor + H2O <=> Prostaglandin G2 + Reduced acceptor (R00073, EC 1.14.99.1). Catalysed by prostaglandin-endoperoxide synthase 1: PTGS1 (102889003); prostaglandin-endoperoxide synthase 2: PTGS2 (102886561).
- Prostaglandin G2 <=> Arachidonate. Arachidonate + 2 Oxygen <=> Prostaglandin G2 (R01590, EC 1.14.99.1). Catalysed by prostaglandin-endoperoxide synthase 1: PTGS1; prostaglandin-endoperoxide synthase 2: PTGS2.
- Arachidonate <=> Phosphatidylcholine. Phosphatidylcholine + H2O <=> 1-Acyl-sn-glycero-3-phosphocholine + Arachidonate (R01317, EC 3.1.1.4). Catalysed by secretory phospholipase A2: PLA2G12B, PLA2G2C, PLA2G2F, PLA2G2A, PLA2G12A, 102891928, PLA2G1B, PLA2G2D, PLA2G5, PLA2G2E, PLA2G3; phospholipase B1, membrane-associated: PLB1; cytosolic phospholipase A2: PLA2G4F, PLA2G4E, PLA2G4A, PLA2G4D, 102888274; calcium-independent phospholipase A2: PLA2G6; HRAS-like suppressor 3: 102884995.
- Arachidonate <=> 12(S)-HPETE. Arachidonate + Oxygen <=> 12(S)-HPETE (R01596, EC 1.13.11.31). Catalysed by arachidonate 12-lipoxygenase: ALOX12 (102897481).
- 12(S)-HPETE <=> Hepoxilin A3 (R07039, EC 5.4.4.7). Catalysed by hydroperoxy icosatetraenoate dehydratase/isomerase: ALOXE3 (102893198).
- 12(S)-HPETE <=> Hepoxilin B3 (R07040, EC 5.4.4.7). Catalysed by hydroperoxy icosatetraenoate dehydratase/isomerase: ALOXE3.
- Arachidonate <=> 12(R)-HPETE. Arachidonate + Oxygen <=> 12(R)-HPETE (R07038, EC 1.13.11.-). Catalysed by arachidonate 12-lipoxygenase (R-type): ALOX12B (102892957).
- Arachidonate <=> 14,15-EET. Arachidonate + Oxygen + NADPH + H+ <=> 14,15-EET + NADP+ + H2O (R07048, EC 1.14.14.1). Catalysed by cytochrome P450 family 2 subfamily C: 102891905; cytochrome P450 family 2 subfamily J: 102885276.
- 14,15-EET <=> 14,15-DHET. 14,15-EET + H2O <=> 14,15-DHET (R07108, EC 3.3.2.10). Catalysed by soluble epoxide hydrolase / lipid-phosphate phosphatase: EPHX2.
- Arachidonate <=> 11,12-EET. Arachidonate + Oxygen + NADPH + H+ <=> 11,12-EET + NADP+ + H2O (R07050, EC 1.14.14.1). Catalysed by cytochrome P450 family 2 subfamily C: 102891905; cytochrome P450 family 2 subfamily J: 102885276.
- 11,12-EET <=> 11,12-DHET. 11,12-EET + H2O <=> 11,12-DHET (R07109, EC 3.3.2.10). Catalysed by soluble epoxide hydrolase / lipid-phosphate phosphatase: EPHX2.
- Arachidonate <=> 8,9-EET. Arachidonate + Oxygen + NADPH + H+ <=> 8,9-EET + NADP+ + H2O (R07051, EC 1.14.14.1). Catalysed by cytochrome P450 family 2 subfamily C: 102891905; cytochrome P450 family 2 subfamily J: 102885276.
- 8,9-EET <=> 8,9-DHET. 8,9-EET + H2O <=> 8,9-DHET (R07110, EC 3.3.2.10). Catalysed by soluble epoxide hydrolase / lipid-phosphate phosphatase: EPHX2.
- Arachidonate <=> 5,6-EET. Arachidonate + Oxygen + NADPH + H+ <=> 5,6-EET + NADP+ + H2O (R07052, EC 1.14.14.1). Catalysed by cytochrome P450 family 2 subfamily C: 102891905; cytochrome P450 family 2 subfamily J: 102885276.
- 5,6-EET <=> 5,6-DHET. 5,6-EET + H2O <=> 5,6-DHET (R07111, EC 3.3.2.10). Catalysed by soluble epoxide hydrolase / lipid-phosphate phosphatase: EPHX2.
- Arachidonate <=> 8(S)-HPETE. Arachidonate + Oxygen <=> 8(S)-HPETE (R07053, EC 1.13.11.-). Catalysed by arachidonate 15-lipoxygenase (second type) / 8-lipoxygenase (S-type): 102891969.
- Prostaglandin H2 <=> Prostaglandin I2 (R02267, EC 5.3.99.4). Catalysed by prostacyclin synthase: PTGIS (102885283).
- Prostaglandin D2 <=> Prostaglandin H2. Prostaglandin H2 <=> Prostaglandin D2 (R02266, EC 5.3.99.2). Catalysed by prostaglandin-H2 D-isomerase: PTGDS (102889838); prostaglandin-H2 D-isomerase / glutathione transferase: HPGDS.
- Thromboxane A2 <=> Prostaglandin H2. Prostaglandin H2 <=> Thromboxane A2 (R02268, EC 5.3.99.5). Catalysed by thromboxane-A synthase: TBXAS1 (102880503).
- Nicotinamide-beta-riboside <=> Nicotinamide. Nicotinamide-beta-riboside + Orthophosphate <=> Nicotinamide + alpha-D-Ribose 1-phosphate (R02294, EC 2.4.2.1). Catalysed by purine-nucleoside phosphorylase: PNP.
- Nicotinamide-beta-riboside <=> Nicotinamide D-ribonucleotide. Nicotinamide D-ribonucleotide + H2O <=> Nicotinamide-beta-riboside + Orthophosphate (R02323, EC 3.1.3.5). Catalysed by 5'-nucleotidase: NT5C1B, NT5C, NT5C2, NT5M, NT5C1A; 5'-nucleotidase: NT5E.
